One subsystem of pichia (ISCB-Academy/ISCB-Academy-Tutorial-Community-Modelling), a genome-scale metabolic model of an organism or community that the file does not name: 49 reactions and 18 genes.

1. Serine C palmitoyltransferase, EC 2.3.1.50
   H+ + Palmitoyl-CoA (n-C16:0CoA) + L-Serine -> CO2 + 3-Dehydrosphinganine + CoA  (cytoplasm)
   Genes: PICST_84331 and PICST_90811

2. 3 Dehydrosphinganine reductase, EC 1.1.1.102
   H+ + 3-Dehydrosphinganine + NADPH -> NADP+ + Sphinganine  (cytoplasm)
   Genes: PICST_36953

3. Ceramide-1 synthase (24C), EC 2.3.1.24
   Sphinganine + tetracosanoyl-CoA (n-C24:0CoA) -> H+ + CoA + Ceramide-1 (Sphinganine:n-C24:0)  (cytoplasm)
   Genes: PICST_32904 or PICST_45900

4. Alkaline ceramidase (ceramide-1), EC 3.5.1.-
   H+ + CoA + Ceramide-1 (Sphinganine:n-C24:0) -> Sphinganine + tetracosanoyl-CoA (n-C24:0CoA)  (cytoplasm)
   Genes: PICST_63351

5. Ceramide-1 synthase (26C), EC 2.3.1.24
   Sphinganine + Hexacosanoyl-CoA (n-C26:0CoA) -> H+ + CoA + Ceramide-1 (Sphinganine:n-C26:0)  (cytoplasm)
   Genes: PICST_32904 or PICST_45900

6. Alkaline ceramidase (ceramide-1), EC 3.5.1.-
   H+ + CoA + Ceramide-1 (Sphinganine:n-C26:0) -> Sphinganine + Hexacosanoyl-CoA (n-C26:0CoA)  (cytoplasm)
   Genes: PICST_63351

7. Ceramide-2 synthase (26C), EC 2.3.1.24
   Hexacosanoyl-CoA (n-C26:0CoA) + Phytosphingosine -> H+ + CoA + Ceramide-2 (Phytosphingosine:n-C26:0)  (cytoplasm)
   Genes: PICST_32904 or PICST_45900

8. Alkaline ceramidase (ceramide-2), EC 3.5.1.-
   H+ + CoA + Ceramide-2 (Phytosphingosine:n-C26:0) -> Hexacosanoyl-CoA (n-C26:0CoA) + Phytosphingosine  (cytoplasm)
   Genes: PICST_63351

9. Ceramide-2 synthase (24C), EC 2.3.1.24
   tetracosanoyl-CoA (n-C24:0CoA) + Phytosphingosine -> H+ + CoA + Ceramide-2 (Phytosphingosine:n-C24:0)  (cytoplasm)
   Genes: PICST_32904 or PICST_45900

10. Alkaline ceramidase (ceramide-2), EC 3.5.1.-
   H+ + CoA + Ceramide-2 (Phytosphingosine:n-C24:0) -> tetracosanoyl-CoA (n-C24:0CoA) + Phytosphingosine  (cytoplasm)
   Genes: PICST_63351

11. sphingolipid long chain base kinase (phytosphingosine), EC 2.7.1.91
   ATP + Phytosphingosine -> H+ + ADP + Phytosphingosine 1-phosphate  (cytoplasm)
   Genes: PICST_54239

12. phytosphingosine phosphate lyase, EC 4.1.2.27
   Phytosphingosine 1-phosphate -> Ethanolamine phosphate + 2-Hydroxy-hexadecanal  (cytoplasm)
   Genes: PICST_87778

13. sphingoid base-phosphate phosphatase (phytosphingosine 1-phosphate), endoplasmic reticulum, EC 3.1.3.-
   H2O + Phytosphingosine 1-phosphate -> Phosphate + Phytosphingosine  (cytoplasm)
   Genes: PICST_28253

14. Inositol phosphorylceramide synthase (ceramide-2, 24C),
   0.01 phosphatidyl-1D-myo-inositol + Ceramide-2 (Phytosphingosine:n-C24:0) -> 0.01 1,2-Diacylglycerol + 0.01 Inositol-phosphorylceramide-ceramide-2-24C  (cytoplasm)
   Genes: PICST_91106

15. inositol phosphorylceramide, ceramide-2 (24C) phospholipase C, EC 3.1.4.-
   H2O + 0.01 Inositol-phosphorylceramide-ceramide-2-24C -> H+ + Ceramide-2 (Phytosphingosine:n-C24:0) + 1D-myo-Inositol 1-phosphate  (cytoplasm)
   Genes: PICST_33012

16. mannose-inositol phosphorylceramide synthase (ceramide-2, 24C),
   GDP-D-mannose + 0.01 Inositol-phosphorylceramide-ceramide-2-24C -> H+ + GDP + 0.01 mannose-inositol phosphorylceramide, ceramide-2 (24C)  (cytoplasm)
   Genes: PICST_83423

17. mannose-(inositol-P)2-ceramide synthase (ceramide-2, 26C), yeast specific, EC 2.-.-.-
   0.01 phosphatidyl-1D-myo-inositol + 0.01 mannose-inositol phosphorylceramide, ceramide-2 (24C) -> 0.01 1,2-Diacylglycerol + 0.01 mannose-(inositol-P)2-ceramide, ceramide-2 (24C)  (cytoplasm)
   Genes: PICST_49958

18. Mannose-(inositol-P)2-ceramide, ceramide-2 (24C) phospholipase C, EC 3.1.4.-
   H2O + 0.01 mannose-(inositol-P)2-ceramide, ceramide-2 (24C) -> H+ + Ceramide-2 (Phytosphingosine:n-C24:0) + D-Mannose Inositol Phosphate 2  (cytoplasm)
   Genes: PICST_33012

19. Mannose-inositol phosphorylceramide, ceramide-2 (24C) phospholipase C, EC 3.1.4.-
   H2O + 0.01 mannose-inositol phosphorylceramide, ceramide-2 (24C) -> H+ + Ceramide-2 (Phytosphingosine:n-C24:0) + D-Mannose Inositol Phosphate  (cytoplasm)
   Genes: PICST_33012

20. Inositol phosphoryceramide synthase (ceramide-2, 26C),
   0.01 phosphatidyl-1D-myo-inositol + Ceramide-2 (Phytosphingosine:n-C26:0) -> 0.01 1,2-Diacylglycerol + 0.01 Inositol phosphorylceramide, ceramide-2 (26C)  (cytoplasm)
   Genes: PICST_91106

21. inositol phosphorylceramide, ceramide-2 (26C) phospholipase C, EC 3.1.4.-
   H2O + 0.01 Inositol phosphorylceramide, ceramide-2 (26C) -> H+ + Ceramide-2 (Phytosphingosine:n-C26:0) + 1D-myo-Inositol 1-phosphate  (cytoplasm)
   Genes: PICST_33012

22. mannose-inositol phosphorylceramide synthase (ceramide-2, 26C),
   GDP-D-mannose + 0.01 Inositol phosphorylceramide, ceramide-2 (26C) -> H+ + GDP + 0.01 mannose-inositol phosphorylceramide, ceramide-2 (26C)  (cytoplasm)
   Genes: PICST_83423

23. mannose-(inositol-P)2-ceramide synthase (ceramide-2, 24C),, EC 2.-.-.-
   0.01 phosphatidyl-1D-myo-inositol + 0.01 mannose-inositol phosphorylceramide, ceramide-2 (26C) -> 0.01 1,2-Diacylglycerol + 0.01 mannose-(inositol-P)2-ceramide, ceramide-2 (26C)  (cytoplasm)
   Genes: PICST_49958

24. Mannose-(inositol-P)2-ceramide, ceramide-2 (26C) phospholipase C, EC 3.1.4.-
   H2O + 0.01 mannose-(inositol-P)2-ceramide, ceramide-2 (26C) -> H+ + Ceramide-2 (Phytosphingosine:n-C26:0) + D-Mannose Inositol Phosphate 2  (cytoplasm)
   Genes: PICST_33012

25. Mannose-inositol phosphorylceramide, ceramide-2 (26C) phospholipase C, EC 3.1.4.-
   H2O + 0.01 mannose-inositol phosphorylceramide, ceramide-2 (26C) -> H+ + Ceramide-2 (Phytosphingosine:n-C26:0) + D-Mannose Inositol Phosphate  (cytoplasm)
   Genes: PICST_33012

26. Phytosphingosine synthesis, EC 1.14.-.-
   H+ + O2 + NADPH + Sphinganine -> H2O + NADP+ + Phytosphingosine  (cytoplasm)
   Genes: PICST_77904

27. sphingolipid long chain base kinase (sphinganine), EC 2.7.1.91
   Sphinganine + ATP -> H+ + ADP + Sphinganine 1-phosphate  (cytoplasm)
   Genes: PICST_54239

28. sphingoid base-phosphate phosphatase (sphinganine 1-phosphatase), endoplasmic reticulum, EC 3.1.3.-
   H2O + Sphinganine 1-phosphate -> Sphinganine + Phosphate  (cytoplasm)
   Genes: PICST_28253

29. sphinganine phosphate lyase, EC 4.1.2.27
   Sphinganine 1-phosphate -> Ethanolamine phosphate + Hexadecanal  (cytoplasm)
   Genes: PICST_87778

30. Ceramide-1 hydroxylase (26C), EC 1.14.-.-
   H+ + O2 + NADPH + Ceramide-1 (Sphinganine:n-C26:0) -> H2O + NADP+ + Ceramide-2 (Phytosphingosine:n-C26:0)  (cytoplasm)
   Genes: PICST_77904

31. Fatty acid desaturase, EC 1.14.-.-
   Ceramide-1 (Sphinganine:n-C26:0) -> Ceramide-3 (Phytosphingosine:n-C26:0OH)  (cytoplasm)
   Genes: PICST_54788

32. Ceramide synthase - model reaction
   Ceramide-3 (Phytosphingosine:n-C24:0OH) + Ceramide-3 (Phytosphingosine:n-C26:0OH) <-> N-Acylsphingosine  (cytoplasm)

33. ceramide glucosyltransferase, EC 2.4.1.80
   UDPglucose + N-Acylsphingosine -> UDP + Glucosylceramide  (cytoplasm)
   Genes: PICST_34303

34. beta-galactosidase (Glucosyl ceramide), EC 3.2.1.23
   Glucosylceramide + UDPgalactose -> UDP + Lactosylceramide  (cytoplasm)
   Genes: PICST_30036

35. Inositol phosphorylceramide synthase (ceramide-1, 26C),
   0.01 phosphatidyl-1D-myo-inositol + Ceramide-1 (Sphinganine:n-C26:0) -> 0.01 1,2-Diacylglycerol + 0.01 Inositol phosphorylceramide, ceramide-1 (26C)  (cytoplasm)
   Genes: PICST_91106

36. inositol phosphorylceramide, ceramide-1 (26C) phospholipase C, EC 3.1.4.-
   H2O + 0.01 Inositol phosphorylceramide, ceramide-1 (26C) -> H+ + Ceramide-1 (Sphinganine:n-C26:0) + 1D-myo-Inositol 1-phosphate  (cytoplasm)
   Genes: PICST_33012

37. mannose-inositol phosphorylceramide synthase (ceramide-1, 26C),
   GDP-D-mannose + 0.01 Inositol phosphorylceramide, ceramide-1 (26C) -> H+ + GDP + 0.01 mannose-inositol phosphorylceramide, ceramide-1 (26C)  (cytoplasm)
   Genes: PICST_83423

38. mannose-(inositol-P)2-ceramide synthase (ceramide-1, 26C),, EC 2.-.-.-
   0.01 phosphatidyl-1D-myo-inositol + 0.01 mannose-inositol phosphorylceramide, ceramide-1 (26C) -> 0.01 1,2-Diacylglycerol + 0.01 mannose-(inositol-P)2-ceramide, ceramide-1 (26C)  (cytoplasm)
   Genes: PICST_49958

39. Mannose-(inositol-P)2-ceramide, ceramide-1 (26C) phospholipase C, EC 3.1.4.-
   H2O + 0.01 mannose-(inositol-P)2-ceramide, ceramide-1 (26C) -> H+ + Ceramide-1 (Sphinganine:n-C26:0) + D-Mannose Inositol Phosphate 2  (cytoplasm)
   Genes: PICST_33012

40. Mannose-inositol phosphorylceramide, ceramide-1 (26C) phospholipase C, EC 3.1.4.-
   H2O + 0.01 mannose-inositol phosphorylceramide, ceramide-1 (26C) -> H+ + Ceramide-1 (Sphinganine:n-C26:0) + D-Mannose Inositol Phosphate  (cytoplasm)
   Genes: PICST_33012

41. Ceramide-1 hydroxylase (24C), EC 1.14.-.-
   H+ + O2 + NADPH + Ceramide-1 (Sphinganine:n-C24:0) -> H2O + NADP+ + Ceramide-2 (Phytosphingosine:n-C24:0)  (cytoplasm)
   Genes: PICST_77904

42. Fatty acid desaturase, EC 1.14.-.-
   Ceramide-1 (Sphinganine:n-C24:0) -> Ceramide-3 (Phytosphingosine:n-C24:0OH)  (cytoplasm)
   Genes: PICST_54788

43. Inositol phosphorylceramide synthase (ceramide-1, 24C),
   0.01 phosphatidyl-1D-myo-inositol + Ceramide-1 (Sphinganine:n-C24:0) -> 0.01 1,2-Diacylglycerol + 0.01 Inositol phosphorylceramide, ceramide-1 (24C)  (cytoplasm)
   Genes: PICST_91106

44. inositol phosphorylceramide, ceramide-1 (24C) phospholipase C, EC 3.1.4.-
   H2O + 0.01 Inositol phosphorylceramide, ceramide-1 (24C) -> H+ + Ceramide-1 (Sphinganine:n-C24:0) + 1D-myo-Inositol 1-phosphate  (cytoplasm)
   Genes: PICST_33012

45. mannose-inositiol phophorylceramide synthase (ceramide-1, 24C),
   GDP-D-mannose + 0.01 Inositol phosphorylceramide, ceramide-1 (24C) -> H+ + GDP + 0.01 mannose-inositol phosphorylceramide, ceramide-1 (24C)  (cytoplasm)
   Genes: PICST_83423

46. mannose-(inositol-P)2-ceramide synthase (ceramide-1, 24C),, EC 2.-.-.-
   0.01 phosphatidyl-1D-myo-inositol + 0.01 mannose-inositol phosphorylceramide, ceramide-1 (24C) -> 0.01 1,2-Diacylglycerol + 0.01 mannose-(inositol-P)2-ceramide, ceramide-1 (24C)  (cytoplasm)
   Genes: PICST_49958

47. Mannose-(inositol-P)2-ceramide, ceramide-1 (24C) phospholipase C, EC 3.1.4.-
   H2O + 0.01 mannose-(inositol-P)2-ceramide, ceramide-1 (24C) -> H+ + Ceramide-1 (Sphinganine:n-C24:0) + D-Mannose Inositol Phosphate 2  (cytoplasm)
   Genes: PICST_33012

48. Mannose-inositol phosphorylceramide, ceramide-1 (24C) phospholipase C, EC 3.1.4.-
   H2O + 0.01 mannose-inositol phosphorylceramide, ceramide-1 (24C) -> H+ + Ceramide-1 (Sphinganine:n-C24:0) + D-Mannose Inositol Phosphate  (cytoplasm)
   Genes: PICST_33012

49. Sphingomyelin phosphodiesterase, EC 3.1.4.12
   H2O + Sphingomyelin -> N-Acylsphingosine + Choline phosphate  (cytoplasm)
   Genes: PICST_51970

Genes: PICST_36953, PICST_30036, PICST_63351, PICST_34303, PICST_77904, PICST_32904, PICST_45900, PICST_54788, PICST_33012, PICST_91106, PICST_49958, PICST_83423, PICST_87778, PICST_28253, PICST_84331, PICST_90811, PICST_54239, PICST_51970

Subsystem: Sphingolipid Metabolism